1674828.0 (lanl/friendlyNets): Reactions with no subsystem (part 1 of 2)
Organism: Bacteroidales bacterium Bact_14
208 reactions and 146 genes.

1. FACOAL160(ISO) (rxn05250_c0), EC 6.2.1.3
   fa6 + ATP + CoA → AMP + fa6coa + PPi  (cytosol)
   Genes: MDA3822228.1 or MDA3822925.1 or MDA3821412.1

2. isohexadecanoyl-1-acylglycerol-3-phosphate O-acyltransferase (rxn10219_c0), EC 2.3.1.51
   1-isohexadecanoyl-sn-glycerol 3-phosphate + fa6coa → CoA + H+ + 1,2-diisohexadecanoyl-sn-glycerol 3-phosphate  (cytosol)
   Genes: MDA3823387.1

3. DNA replication (rxn13783_c0)
   → DNA replication  (cytosol)
   Genes: (MDA3823328.1 and (MDA3823281.1 or MDA3822759.1) and MDA3823924.1 and (MDA3821937.1 or MDA3822659.1) and (MDA3821280.1 or MDA3823723.1 or MDA3823050.1) and MDA3823414.1 and MDA3821936.1 and MDA3822564.1) or MDA3824259.1 or MDA3823433.1

4. biomass (bio1)
   0.00280616 Heme + 0.00280616 Siroheme + 0.00280616 Spermidine + 0.0311453 phosphatidylethanolamine dioctadecanoyl + 0.0311453 Phosphatidylglycerol dioctadecanoyl + 0.00280616 Mn2+ + 0.00280616 Co2+ + 0.00280616 Cu2+ + 0.0250106 core oligosaccharide lipid A + 0.00280616 Ca2+ + 0.0311453 Stearoylcardiolipin (B. subtilis) + 0.00280616 Calomide + 0.00280616 Tetrahydrofolate + 0.00280616 Ubiquinone-8 + 0.00280616 Fe2+ + 0.0250106 Peptidoglycan polymer (n subunits) + 0.00280616 Menaquinone 8 + 0.00280616 Riboflavin + 0.00280616 NAD + 40.1102 ATP + 0.219088 L-Glutamate + 0.0908319 UTP + 0.00280616 FMN + 0.00280616 CoA + 0.00280616 Sulfate + 0.427934 L-Alanine + DNA replication + 0.00280616 Zn2+ + 0.211073 L-Threonine + 0.00280616 10-Formyltetrahydrofolate + 0.00280616 Pyridoxal phosphate + 0.00280616 BIOT + 0.00280616 ACP + 0.246697 L-Arginine + 0.00280616 S-Adenosyl-L-methionine + 0.0157642 TTP + Protein biosynthesis + 0.135407 GTP + 0.375389 L-Leucine + 0.00280616 GSH + 0.200831 L-Aspartate + 0.184355 L-Proline + 0.0841036 CTP + 0.00280616 2-Demethylmenaquinone 8 + 0.241799 L-Isoleucine + 0.219088 L-Glutamine + 0.00280616 NADP + 0.00280616 5-Methyltetrahydrofolate + 0.50987 Glycine + 0.154519 L-Phenylalanine + RNA transcription + 0.00280616 Putrescine + 0.0162769 dCTP + 0.200831 L-Asparagine + 0.127801 L-Methionine + 0.00280616 UDP-N-acetylglucosamine + 0.0157642 dATP + 0.00280616 Cl- + 0.352233 L-Valine + 0.0250106 Bactoprenyl diphosphate + 0.120677 L-Tyrosine + 0.0472019 L-Tryptophan + 0.0162769 dGTP + 0.00280616 fe3 + 0.0761465 L-Cysteine + 0.00280616 TPP + 0.0792636 L-Histidine + 35.5403 H2O + 0.00280616 FAD + 0.179456 L-Serine + 0.00280616 K+ + 0.285438 L-Lysine + 0.00280616 Mg → Biomass + 0.00280616 Dimethylbenzimidazole + 0.00280616 apo-ACP + 40 ADP + 40 H+ + 0.4846 PPi + 39.9972 Phosphate + 0.0250106 Peptidoglycan polymer (n-1 subunits) + 0.00280616 Cobinamide  (cytosol)

5. Peptidoglycan subunit synthesis (rxn10199_c0)
   Peptidoglycan polymer (n-1 subunits) + Undecaprenyl-diphospho-N-acetylmuramoyl--N-acetylglucosamine-L-ala-D-glu-meso-2-6-diaminopimeloyl-D-ala-D-ala ⇌ Peptidoglycan polymer (n subunits) + Bactoprenyl diphosphate  (cytosol)
   Genes: MDA3822532.1 or MDA3821344.1

6. O16 antigen polymerase (periplasm) (rxn09023_c0)
   (O16 antigen)x2 undecaprenyl diphosphate + O16 antigen undecaprenyl diphosphate ⇌ Bactoprenyl diphosphate + (O16 antigen)x3 undecaprenyl diphosphate  (cytosol)
   Genes: MDA3823304.1

7. O16 antigen polymerase (periplasm) (rxn09022_c0)
   2 O16 antigen undecaprenyl diphosphate ⇌ Bactoprenyl diphosphate + (O16 antigen)x2 undecaprenyl diphosphate  (cytosol)
   Genes: MDA3823304.1

8. isohexadecanoyl-CDPdiacylglycerol-serine O-phosphatidyltransferase (rxn10231_c0), EC 2.7.8.8
   CDP-1,2-diisohexadecanoylglycerol + L-Serine → Diisohexadecanoylphosphatidylserine + CMP + 2 H+  (cytosol)
   Genes: MDA3822928.1

9. aminopeptidase (rxn12637_c0), EC 3.4.13.18
   gly-asp-L + H2O ⇌ Glycine + L-Aspartate  (cytosol)
   Genes: MDA3822632.1 or MDA3822198.1 or MDA3822198.1 or MDA3822746.1

10. Gly-Phe aminopeptidase (rxn12846_c0), EC 3.4.11.2
   Gly-Phe + H2O ⇌ L-Phenylalanine + Glycine  (cytosol)
   Genes: MDA3822632.1 or MDA3822198.1 or MDA3822198.1 or MDA3822746.1

11. aminopeptidase (rxn12641_c0), EC 3.4.13.18
   H2O + L-alanylglycine ⇌ L-Alanine + Glycine  (cytosol)
   Genes: MDA3822632.1 or MDA3822198.1 or MDA3822198.1 or MDA3822746.1

12. Gly-Try aminopeptidase (rxn12847_c0), EC 3.4.11.2
   Gly-Tyr + H2O ⇌ L-Tyrosine + Glycine  (cytosol)
   Genes: MDA3822632.1 or MDA3822198.1 or MDA3822198.1 or MDA3822746.1

13. aminopeptidase (rxn12646_c0), EC 3.4.13.18
   Gly-Gln + H2O ⇌ Glycine + L-Glutamine  (cytosol)
   Genes: MDA3822632.1 or MDA3822198.1 or MDA3822198.1 or MDA3822746.1

14. Gly-Cys aminopeptidase (rxn12844_c0), EC 3.4.11.2
   Gly-Cys + H2O ⇌ Glycine + L-Cysteine  (cytosol)
   Genes: MDA3822632.1 or MDA3822198.1 or MDA3822198.1 or MDA3822746.1

15. methionyl aminopeptidase (rxn12634_c0)
   gly-glu-L + H2O ⇌ L-Glutamate + Glycine  (cytosol)
   Genes: MDA3822632.1 or MDA3822198.1 or MDA3822198.1 or MDA3822746.1

16. methionyl aminopeptidase (rxn12640_c0)
   H2O + ala-L-glu-L ⇌ L-Glutamate + L-Alanine  (cytosol)
   Genes: MDA3822632.1 or MDA3822198.1 or MDA3822198.1 or MDA3822746.1

17. gamma-glutamyltranspeptidase family protein (rxn02792_c0), EC 2.3.2.2
   L-Glutamate + H+ + L-3-Cyanoalanine → gamma-Glutamyl-3-aminopropiononitrile + H2O + CO2  (cytosol)
   Genes: MDA3821278.1

18. methionyl aminopeptidase (rxn12644_c0)
   H2O + ala-L-Thr-L ⇌ L-Threonine + L-Alanine  (cytosol)
   Genes: MDA3822632.1 or MDA3822198.1 or MDA3822198.1 or MDA3822746.1

19. aminopeptidase (rxn12639_c0), EC 3.4.13.18
   Ala-Gln + H2O ⇌ L-Alanine + L-Glutamine  (cytosol)
   Genes: MDA3822632.1 or MDA3822198.1 or MDA3822198.1 or MDA3822746.1

20. aminopeptidase (rxn12633_c0), EC 3.4.13.18
   H2O + ala-L-asp-L ⇌ L-Alanine + L-Aspartate  (cytosol)
   Genes: MDA3822632.1 or MDA3822198.1 or MDA3822198.1 or MDA3822746.1

21. aminopeptidase (rxn12642_c0), EC 3.4.13.18
   Ala-His + H2O ⇌ L-Alanine + L-Histidine  (cytosol)
   Genes: MDA3822632.1 or MDA3822198.1 or MDA3822198.1 or MDA3822746.1

22. methionyl aminopeptidase (rxn12636_c0)
   met-L-ala-L + H2O + H+ ⇌ L-Alanine + L-Methionine  (cytosol)
   Genes: MDA3822632.1 or MDA3822198.1 or MDA3822198.1 or MDA3822746.1

23. UDP-N-acetylmuramate-alanine ligase (rxn11251_c0)
   ATP + L-Alanine + UDP-MurNAc → H2O + ADP + Phosphate + UDP-N-acetylmuramoyl-L-alanine  (cytosol)

24. L-methionine:thioredoxin-disulfide S-oxidoreductase [L-methionine (R)-S-oxide-forming] (rxn07439_c0), EC 1.8.4.14
   H2O + L-Methionine + trdox ⇌ L-Methionine (R)-S-oxide + trdrd  (cytosol)
   Genes: MDA3823161.1

25. O3-acetyl-L-serine:thiosulfate 2-amino-2-carboxyethyltransferase (reducing, L-cysteine-forming) (rxn05733_c0), EC 2.5.1.47, 2.5.1.49
   H2S2O3 + trdrd + O-Acetyl-L-serine → Sulfite + L-Cysteine + trdox + Acetate + H+  (cytosol)
   Genes: MDA3822926.1

26. citrate oxaloacetate-lyase (forming acetate from the pro-S carboxymethyl group of citrate) (rxn00265_c0), EC 4.1.3.6
   Citrate ⇌ Acetate + Oxaloacetate  (cytosol)
   Genes: MDA3822834.1 or MDA3822835.1 or MDA3822834.1

27. peptide-methionine:thioredoxin-disulfide S-oxidoreductase (rxn07438_c0), EC 1.8.4.12
   Peptide-L-methionine + H2O + trdox ⇌ Peptide-L-methionine (R)-S-oxide + trdrd  (cytosol)
   Genes: MDA3821303.1

28. hydrogen peroxide reductase (thioredoxin) (rxn09296_c0), EC 1.11.1.-
   H2O2 + trdrd → 2 H2O + trdox  (cytosol)
   Genes: MDA3822811.1

29. aminopeptidase (rxn12635_c0), EC 3.4.13.18
   H2O + Gly-Met ⇌ Glycine + L-Methionine  (cytosol)
   Genes: MDA3822632.1 or MDA3822198.1 or MDA3822198.1 or MDA3822746.1

30. Gly-Leu aminopeptidase (rxn12845_c0), EC 3.4.11.2
   Gly-Leu + H2O ⇌ Glycine + L-Leucine  (cytosol)
   Genes: MDA3822632.1 or MDA3822198.1 or MDA3822198.1 or MDA3822746.1

31. methionyl aminopeptidase (rxn12645_c0)
   H2O + gly-asn-L ⇌ Glycine + L-Asparagine  (cytosol)
   Genes: MDA3822632.1 or MDA3822198.1 or MDA3822198.1 or MDA3822746.1

32. Sulfate adenyltransferase (rxn09240_c0)
   GTP + Sulfate + H2O + ATP → GDP + APS + Phosphate + PPi + H+  (cytosol)
   Genes: MDA3821987.1 and MDA3821986.1

33. O-Succinylbenzoyl-CoA 1,4-dihydroxy-2-naphthoate-lyase (rxn02898_c0), EC 4.1.3.36
   Succinylbenzoyl-CoA → CoA + 1-4-Dihydroxy-2-naphthoate  (cytosol)
   Genes: MDA3821460.1

34. Lysophospholipase L1 (2-acylglycerophosphoethanolamine, n-C16:1) (periplasm) (rxn08807_c0), EC 3.1.1.5
   1-Acyl-sn-glycero-3-phosphoethanolamine hexadec-9-enoyl + H2O ⇌ Glycerophosphoethanolamine + hexadecenoate + H+  (cytosol)
   Genes: MDA3822438.1 or MDA3824025.1

35. Lysophospholipase L2 (2-acylglycerophosphoethanolamine, n-C12:0) (rxn08838_c0), EC 3.1.1.5
   2-Acyl-sn-glycero-3-phosphoethanolamine dodecanoyl + H2O ⇌ H+ + Glycerophosphoethanolamine + ddca  (cytosol)
   Genes: MDA3822438.1 or MDA3824025.1

36. Lysophospholipase L1 (2-acylglycerophosphoethanolamine, n-C18:1) (periplasm) (rxn08809_c0), EC 3.1.1.5
   L-2-Lysophosphatidylethanolamine + H2O ⇌ H+ + Glycerophosphoethanolamine + octadecenoate  (cytosol)
   Genes: MDA3822438.1 or MDA3824025.1

37. Lysophospholipase L2 (2-acylglycerophosphoethanolamine, n-C16:0) (rxn08841_c0), EC 3.1.1.5
   2-Acyl-sn-glycero-3-phosphoethanolamine (n-C16:0) + H2O ⇌ Palmitate + H+ + Glycerophosphoethanolamine  (cytosol)
   Genes: MDA3822438.1 or MDA3824025.1

38. Lysophospholipase L1 (2-acylglycerophosphotidate, n-C16:0) (periplasm) (rxn08799_c0), EC 3.1.1.5
   1-hexadecanoyl-sn-glycerol 3-phosphate + H2O ⇌ 2 H+ + Glycerol-3-phosphate + Palmitate  (cytosol)
   Genes: MDA3822438.1 or MDA3824025.1

39. Lysophospholipase L2 (2-acylglycerophosphotidate, n-C12:0) (rxn08817_c0), EC 3.1.1.5
   2-dodecanoyl-sn-glycerol 3-phosphate + H2O ⇌ ddca + 2 H+ + Glycerol-3-phosphate  (cytosol)
   Genes: MDA3822438.1 or MDA3824025.1

40. Lysophospholipase L1 (2-acylglycerophosphotidate, n-C12:0) (periplasm) (rxn08796_c0), EC 3.1.1.5
   1-dodecanoyl-sn-glycerol 3-phosphate + H2O ⇌ H+ + Glycerol-3-phosphate + ddca  (cytosol)
   Genes: MDA3822438.1 or MDA3824025.1

41. Lysophospholipase L2 (2-acylglycerophosphotidate, n-C18:1) (rxn08823_c0), EC 3.1.1.5
   2-octadec-11-enoyl-sn-glycerol 3-phosphate + H2O ⇌ octadecenoate + 2 H+ + Glycerol-3-phosphate  (cytosol)
   Genes: MDA3822438.1 or MDA3824025.1

42. Lysophospholipase L1 (2-acylglycerophosphotidate, n-C18:1) (periplasm) (rxn08802_c0), EC 3.1.1.5
   1-octadec-11-enoyl-sn-glycerol 3-phosphate + H2O ⇌ 2 H+ + Glycerol-3-phosphate + octadecenoate  (cytosol)
   Genes: MDA3822438.1 or MDA3824025.1

43. Lysophospholipase L2 (2-acylglycerophosphotidate, n-C18:0) (rxn08822_c0), EC 3.1.1.5
   2-octadecanoyl-sn-glycerol 3-phosphate + H2O ⇌ ocdca + 2 H+ + Glycerol-3-phosphate  (cytosol)
   Genes: MDA3822438.1 or MDA3824025.1

44. Lysophospholipase L1 (2-acylglycerophosphotidate, n-C18:0) (periplasm) (rxn08801_c0), EC 3.1.1.5
   H2O + 1-octadecanoyl-sn-glycerol 3-phosphate ⇌ H+ + Glycerol-3-phosphate + ocdca  (cytosol)
   Genes: MDA3822438.1 or MDA3824025.1

45. Lysophospholipase L2 (2-acylglycerophosphotidate, n-C16:1) (rxn08821_c0), EC 3.1.1.5
   2-hexadec-9-enoyl-sn-glycerol 3-phosphate + H2O ⇌ 2 H+ + Glycerol-3-phosphate + hexadecenoate  (cytosol)
   Genes: MDA3822438.1 or MDA3824025.1

46. glycerol-3-phosphate dehydrogenase (menaquinone-8) (rxn08557_c0), EC 1.1.99.5
   Glycerol-3-phosphate + Menaquinone 8 → Glycerone-phosphate + Menaquinol 8  (cytosol)
   Genes: MDA3821219.1

47. Glycerone phosphate phosphohydrolase (alkaline optimum) (rxn00743_c0), EC 3.1.3.1, 3.1.3.2
   H2O + Glycerone-phosphate → Glycerone + Phosphate  (cytosol)
   Genes: MDA3823014.1 or MDA3821247.1

48. Lysophospholipase L2 (2-acylglycerophosphotidate, n-C16:0) (rxn08820_c0), EC 3.1.1.5
   2-hexadecanoyl-sn-glycerol 3-phosphate + H2O ⇌ 2 H+ + Glycerol-3-phosphate + Palmitate  (cytosol)
   Genes: MDA3822438.1 or MDA3824025.1

49. Lysophospholipase L2 (2-acylglycerophosphotidate, n-C14:0) (rxn08818_c0), EC 3.1.1.5
   2-tetradecanoyl-sn-glycerol 3-phosphate + H2O ⇌ 2 H+ + Glycerol-3-phosphate + Myristic acid  (cytosol)
   Genes: MDA3822438.1 or MDA3824025.1

50. Lysophospholipase L1 (2-acylglycerophosphotidate, n-C16:1) (periplasm) (rxn08800_c0), EC 3.1.1.5
   H2O + 1-hexadec-9-enoyl-sn-glycerol 3-phosphate ⇌ 2 H+ + Glycerol-3-phosphate + hexadecenoate  (cytosol)
   Genes: MDA3822438.1 or MDA3824025.1

51. Lysophospholipase L1 (2-acylglycerophosphotidate, n-C14:0) (periplasm) (rxn08797_c0), EC 3.1.1.5
   H2O + 1-tetradecanoyl-sn-glycerol 3-phosphate ⇌ H+ + Glycerol-3-phosphate + Myristic acid  (cytosol)
   Genes: MDA3822438.1 or MDA3824025.1

52. Lysophospholipase L2 (2-acylglycerophosphoethanolamine, n-C14:0) (rxn08839_c0), EC 3.1.1.5
   2-Acyl-sn-glycero-3-phosphoethanolamine tetradecanoyl + H2O ⇌ Myristic acid + H+ + Glycerophosphoethanolamine  (cytosol)
   Genes: MDA3822438.1 or MDA3824025.1

53. Lysophospholipase L2 (2-acylglycerophosphoethanolamine, n-C18:1) (rxn08844_c0), EC 3.1.1.5
   2-Acyl-sn-glycero-3-phosphoethanolamine octadec-11-enoyl + H2O ⇌ H+ + Glycerophosphoethanolamine + octadecenoate  (cytosol)
   Genes: MDA3822438.1 or MDA3824025.1

54. Lysophospholipase L2 (2-acylglycerophosphoethanolamine, n-C18:0) (rxn08843_c0), EC 3.1.1.5
   2-Acyl-sn-glycero-3-phosphoethanolamine (n-C18:0) + H2O ⇌ H+ + Glycerophosphoethanolamine + ocdca  (cytosol)
   Genes: MDA3822438.1 or MDA3824025.1

55. Lysophospholipase L1 (2-acylglycerophosphoethanolamine, n-C14:0) (periplasm) (rxn08804_c0), EC 3.1.1.5
   1-Acyl-sn-glycero-3-phosphoethanolamine tetradecanoyl + H2O ⇌ H+ + Glycerophosphoethanolamine + Myristic acid  (cytosol)
   Genes: MDA3822438.1 or MDA3824025.1

56. Lysophospholipase L1 (2-acylglycerophosphoethanolamine, n-C12:0) (periplasm) (rxn08803_c0), EC 3.1.1.5
   1-Acyl-sn-glycero-3-phosphoethanolamine dodecanoyl + H2O ⇌ H+ + Glycerophosphoethanolamine + ddca  (cytosol)
   Genes: MDA3822438.1 or MDA3824025.1

57. Lysophospholipase L1 (2-acylglycerophosphoethanolamine, n-C16:0) (periplasm) (rxn08806_c0), EC 3.1.1.5
   1-Acyl-sn-glycero-3-phosphoethanolamine hexadecanoyl + H2O ⇌ H+ + Palmitate + Glycerophosphoethanolamine  (cytosol)
   Genes: MDA3822438.1 or MDA3824025.1

58. Lysophospholipase L1 (2-acylglycerophosphoglycerol, n-C16:0) (periplasm) (rxn08813_c0), EC 3.1.1.5
   1-Acyl-sn-glycero-3-phosphoglycerol hexadecanoyl + H2O ⇌ H+ + Palmitate + Glycerophosphoglycerol  (cytosol)
   Genes: MDA3822438.1 or MDA3824025.1

59. Lysophospholipase L2 (2-acylglycerophosphoglycerol, n-C16:0) (rxn08848_c0), EC 3.1.1.5
   2-Acyl-sn-glycero-3-phosphoglycerol hexadecanoyl + H2O ⇌ H+ + Palmitate + Glycerophosphoglycerol  (cytosol)
   Genes: MDA3822438.1 or MDA3824025.1

60. Lysophospholipase L1 (2-acylglycerophosphoglycerol, n-C16:1) (periplasm) (rxn08814_c0), EC 3.1.1.5
   1-Acyl-sn-glycero-3-phosphoglycerol hexadec-9-enoyl + H2O ⇌ Glycerophosphoglycerol + H+ + hexadecenoate  (cytosol)
   Genes: MDA3822438.1 or MDA3824025.1

61. Lysophospholipase L2 (2-acylglycerophosphoglycerol, n-C12:0) (rxn08845_c0), EC 3.1.1.5
   2-Acyl-sn-glycero-3-phosphoglycerol dodecanoyl + H2O ⇌ H+ + ddca + Glycerophosphoglycerol  (cytosol)
   Genes: MDA3822438.1 or MDA3824025.1

62. Lysophospholipase L1 (2-acylglycerophosphoglycerol, n-C12:0) (periplasm) (rxn08810_c0), EC 3.1.1.5
   1-Acyl-sn-glycero-3-phosphoglycerol dodecanoyl + H2O ⇌ H+ + ddca + Glycerophosphoglycerol  (cytosol)
   Genes: MDA3822438.1 or MDA3824025.1

63. Lysophospholipase L1 (2-acylglycerophosphoglycerol, n-C18:0) (periplasm) (rxn08815_c0), EC 3.1.1.5
   1-Acyl-sn-glycero-3-phosphoglycerol octadecanoyl + H2O ⇌ H+ + ocdca + Glycerophosphoglycerol  (cytosol)
   Genes: MDA3822438.1 or MDA3824025.1

64. Lysophospholipase L2 (2-acylglycerophosphoglycerol, n-C18:0) (rxn08850_c0), EC 3.1.1.5
   2-Acyl-sn-glycero-3-phosphoglycerol octadecanoyl + H2O ⇌ H+ + ocdca + Glycerophosphoglycerol  (cytosol)
   Genes: MDA3822438.1 or MDA3824025.1

65. Lysophospholipase L1 (2-acylglycerophosphoglycerol, n-C14:1) (periplasm) (rxn08812_c0), EC 3.1.1.5
   1-Acyl-sn-glycero-3-phosphoglycerol tetradec-7-enoyl + H2O ⇌ H+ + Glycerophosphoglycerol + tetradecenoate  (cytosol)
   Genes: MDA3822438.1 or MDA3824025.1

66. Lysophospholipase L2 (2-acylglycerophosphoglycerol, n-C14:0) (rxn08846_c0), EC 3.1.1.5
   2-Acyl-sn-glycero-3-phosphoglycerol tetradecanoyl + H2O ⇌ H+ + Glycerophosphoglycerol + Myristic acid  (cytosol)
   Genes: MDA3822438.1 or MDA3824025.1

67. Lysophospholipase L2 (2-acylglycerophosphoglycerol, n-C18:1) (rxn08851_c0), EC 3.1.1.5
   2-Acyl-sn-glycero-3-phosphoglycerol octadec-11-enoyl + H2O ⇌ H+ + Glycerophosphoglycerol + octadecenoate  (cytosol)
   Genes: MDA3822438.1 or MDA3824025.1

68. Lysophospholipase L1 (2-acylglycerophosphoglycerol, n-C14:0) (periplasm) (rxn08811_c0), EC 3.1.1.5
   1-Acyl-sn-glycero-3-phosphoglycerol tetradecanoyl + H2O ⇌ H+ + Glycerophosphoglycerol + Myristic acid  (cytosol)
   Genes: MDA3822438.1 or MDA3824025.1

69. Lysophospholipase L1 (2-acylglycerophosphoglycerol, n-C18:1) (periplasm) (rxn08816_c0), EC 3.1.1.5
   1-Acyl-sn-glycero-3-phosphoglycerol octadec-11-enoyl + H2O ⇌ H+ + Glycerophosphoglycerol + octadecenoate  (cytosol)
   Genes: MDA3822438.1 or MDA3824025.1

70. Lysophospholipase L2 (2-acylglycerophosphoglycerol, n-C16:1) (rxn08849_c0), EC 3.1.1.5
   2-Acyl-sn-glycero-3-phosphoglycerol hexadec-9-enoyl + H2O ⇌ H+ + Glycerophosphoglycerol + hexadecenoate  (cytosol)
   Genes: MDA3822438.1 or MDA3824025.1

71. fatty-acid--CoA ligase (hexadecenoate), peroxisomal (rxn09450_c0)
   ATP + CoA + hexadecenoate → Hexadecenoyl-CoA + PPi + AMP  (cytosol)
   Genes: MDA3822228.1 or MDA3822925.1 or MDA3821412.1

72. Lysophospholipase L2 (2-acylglycerophosphoethanolamine, n-C16:1) (rxn08842_c0), EC 3.1.1.5
   2-Acyl-sn-glycero-3-phosphoethanolamine hexadec-9-enoyl + H2O ⇌ H+ + Glycerophosphoethanolamine + hexadecenoate  (cytosol)
   Genes: MDA3822438.1 or MDA3824025.1

73. Lysophospholipase L1 (2-acylglycerophosphoethanolamine, n-C14:1) (periplasm) (rxn08805_c0), EC 3.1.1.5
   1-Acyl-sn-glycero-3-phosphoethanolamine tetradec-7-enoyl + H2O ⇌ H+ + Glycerophosphoethanolamine + tetradecenoate  (cytosol)
   Genes: MDA3822438.1 or MDA3824025.1

74. fatty-acid--CoA ligase (octadecenoate) (rxn09448_c0)
   ATP + CoA + octadecenoate → Octadecenoyl-CoA + PPi + AMP  (cytosol)
   Genes: MDA3822228.1 or MDA3822925.1 or MDA3821412.1

75. Lactose galactohydrolase (rxn00816_c0), EC 3.2.1.108, 3.2.1.23
   LACT + H2O ⇌ Galactose + D-Glucose  (cytosol)
   Genes: MDA3823033.1 or MDA3824072.1 or MDA3821142.1 or MDA3821233.1 or MDA3822884.1 or MDA3821312.1 or MDA3821268.1 or MDA3824063.1 or MDA3822768.1 or MDA3824111.1 or MDA3821190.1 or MDA3822141.1 or MDA3823701.1 or MDA3821489.1

76. Maltodextrin glucosidase (maltopentaose) (rxn08934_c0)
   Maltopentaose + H2O ⇌ Maltotetraose + D-Glucose  (cytosol)
   Genes: MDA3821205.1 or MDA3824023.1 or MDA3822001.1

77. Maltodextrin glucosidase (maltohexaose) (rxn08935_c0)
   H2O + Maltohexaose ⇌ D-Glucose + Maltopentaose  (cytosol)
   Genes: MDA3821205.1 or MDA3824023.1 or MDA3822001.1

78. Amylomaltase (maltohexaose) (rxn08129_c0), EC 2.4.1.25
   Maltose + Maltohexaose ⇌ Maltoheptaose + D-Glucose  (cytosol)
   Genes: MDA3824108.1

79. Maltodextrin phosphorylase (maltopentaose) (rxn08941_c0)
   Phosphate + Maltopentaose ⇌ Glucose-1-phosphate + Maltotetraose  (cytosol)
   Genes: MDA3824313.1 or MDA3822625.1 or MDA3823230.1

80. 1,4-alpha-glucan-branching enzyme (rxn05740_c0)
   Glycogen + Phosphate ⇌ glycogen(n-1) + Glucose-1-phosphate  (cytosol)
   Genes: MDA3824313.1 or MDA3822625.1 or MDA3823230.1

81. Maltodextrin phosphorylase (maltohexaose) (rxn08942_c0)
   Phosphate + Maltohexaose ⇌ Glucose-1-phosphate + Maltopentaose  (cytosol)
   Genes: MDA3824313.1 or MDA3822625.1 or MDA3823230.1

82. isotetradecanoyl-CDPdiacylglycerol-serine O-phosphatidyltransferase (rxn10228_c0), EC 2.7.8.8
   CDP-1,2-diisotetradecanoylglycerol + L-Serine → Diisotetradecanoylphosphatidylserine + CMP + 2 H+  (cytosol)
   Genes: MDA3822928.1

83. diacylglycerol kinase (n-C14:1) (rxn08296_c0), EC 2.7.1.107
   1,2-Diacyl-sn-glycerol ditetradec-7-enoyl + ATP → 1,2-ditetradec-7-enoyl-sn-glycerol 3-phosphate + ADP  (cytosol)
   Genes: MDA3823043.1

84. anteisoheptadecanoyl-Diacylglycerol kinase (rxn10254_c0), EC 2.7.1.107
   1,2-Dianteisoheptadecanoyl-sn-glycerol + ATP ⇌ 1,2-dianteisoheptadecanoyl-sn-glycerol 3-phosphate + ADP  (cytosol)
   Genes: MDA3823043.1

85. 5-methyl-3-hydroxy-hexanoyl-ACP hydro-lyase (rxn05386_c0), EC 4.2.1.0
   5-methyl-3-hydroxy-hexanoyl-ACP ⇌ 5-methyl-trans-hex-2-enoyl-ACP + H2O  (cytosol)
   Genes: MDA3821339.1 or MDA3822730.1

86. Phosphatidylserine syntase (n-C14:0) (rxn09206_c0), EC 2.7.8.8
   CDP-1,2-ditetradecanoylglycerol + L-Serine → phosphatidylserine ditetradecanoyl + CMP + 2 H+  (cytosol)
   Genes: MDA3822928.1

87. Phosphatidylserine syntase (n-C16:1) (rxn09209_c0), EC 2.7.8.8
   CDP-1,2-dihexadec-9-enoylglycerol + L-Serine → phosphatidylserine dihexadec-9-enoyl + CMP + 2 H+  (cytosol)
   Genes: MDA3822928.1

88. NADH dehydrogenase (menaquinone-8 & 0 protons) (rxn08971_c0), EC 1.6.5.3
   Menaquinone 8 + NADH + H+ → Menaquinol 8 + NAD  (cytosol)
   Genes: MDA3823234.1

89. 7-methyl-3-hydroxy-octanoyl-ACP hydro-lyase (rxn05390_c0), EC 4.2.1.0
   7-methyl-3-hydroxy-octanoyl-ACP ⇌ 7-methyl-trans-oct-2-enoyl-ACP + H2O  (cytosol)
   Genes: MDA3821339.1 or MDA3822730.1

90. dihydroorotic acid (menaquinone-8) (rxn08336_c0), EC 1.3.3.1
   S-Dihydroorotate + Menaquinone 8 → Orotate + Menaquinol 8  (cytosol)
   Genes: MDA3823057.1

91. anteisopentadecanoyl-CDPdiacylglycerol-serine O-phosphatidyltransferase (rxn10230_c0), EC 2.7.8.8
   CDP-1,2-dianteisopentadecanoylglycerol + L-Serine → Dianteisopentadecanoylphosphatidylserine + CMP + 2 H+  (cytosol)
   Genes: MDA3822928.1

92. NAD kinase (dTTP) (rxn10060_c0), EC 2.7.1.23
   TTP + NAD → dTDP + NADP + H+  (cytosol)
   Genes: MDA3822963.1

93. methionyl aminopeptidase (rxn12638_c0)
   gly-pro-L + H2O → L-Proline + Glycine  (cytosol)
   Genes: MDA3822632.1 or MDA3822198.1 or MDA3822198.1 or MDA3822746.1

94. FACOAL150(anteiso) (rxn05248_c0), EC 6.2.1.3
   fa4 + ATP + CoA → fa4coa + PPi + AMP  (cytosol)
   Genes: MDA3822228.1 or MDA3822925.1 or MDA3821412.1

95. anteisopentadecanoyl-1-acylglycerol-3-phosphate O-acyltransferase (rxn10218_c0), EC 2.3.1.51
   1-anteisopentadecanoyl-sn-glycerol 3-phosphate + fa4coa → CoA + H+ + 1,2-dianteisopentadecanoyl-sn-glycerol 3-phosphate  (cytosol)
   Genes: MDA3823387.1

96. anteisopentadecanoyl-Diacylglycerol kinase (rxn10257_c0), EC 2.7.1.107
   1,2-Dianteisopentadecanoyl-sn-glycerol + ATP ⇌ 1,2-dianteisopentadecanoyl-sn-glycerol 3-phosphate + ADP  (cytosol)
   Genes: MDA3823043.1

97. lactate oxidation (rxn08792_c0), EC 1.1.2.3
   L-Lactate + Ubiquinone-8 → Pyruvate + Ubiquinol-8  (cytosol)
   Genes: MDA3822719.1

98. UTP:pyruvate 2-O-phosphotransferase (rxn00460_c0), EC 2.7.1.40
   UTP + Pyruvate → UDP + Phosphoenolpyruvate + H+  (cytosol)
   Genes: MDA3821695.1

99. pyruvate ferredoxin oxidoreductase (rxn05938_c0), EC 1.2.7.1
   Reducedferredoxin + CO2 + Acetyl-CoA + H+ ⇌ Oxidizedferredoxin + CoA + Pyruvate  (cytosol)
   Genes: MDA3823257.1 or MDA3823069.1 or MDA3822326.1 or MDA3822328.1 or MDA3822325.1